1262897.0 (lanl/friendlyNets): Streptomycin biosynthesis
Organism: Faecalibacterium sp. CAG:74
6 reactions and 7 genes.
The model file names no subsystems; reactions are grouped by the subsystem or pathway that their identifiers have in BiGG, VMH, KEGG or MetaCyc, so a group may be only a fragment of its pathway.

1. myo-Inositol:NAD+ 2-oxidoreductase, EC 1.1.1.18
   L-Inositol + NAD <=> 2-Inosose + NADH + H+  (cytosol)
   Genes: CDE48255.1

2. dTTP:alpha-D-glucose-1-phosphate thymidylyltransferase, EC 2.7.7.24
   Glucose-1-phosphate + TTP => PPi + dTDPglucose  (cytosol)
   Genes: CDE49916.1

3. dTDPglucose 4,6-hydro-lyase, EC 4.2.1.46
   dTDPglucose => H2O + dTDP-4-oxo-6-deoxy-D-glucose  (cytosol)
   Genes: CDE49914.1

4. dTDP-4-dehydro-6-deoxy-D-glucose 3,5-epimerase, EC 5.1.3.13
   dTDP-4-oxo-6-deoxy-D-glucose <=> dTDP-4-oxo-L-rhamnose  (cytosol)
   Genes: CDE49935.1 or CDE49907.1

5. dTDP-6-deoxy-L-mannose:NADP+ 4-oxidoreductase, EC 1.1.1.133
   dTDP-rhamnose + NADP <=> NADPH + H+ + dTDP-4-oxo-L-rhamnose  (cytosol)
   Genes: CDE49912.1

6. ATP:D-glucose 6-phosphotransferase, EC 2.7.1.1, 2.7.1.2
   ATP + D-Glucose => ADP + H+ + D-glucose-6-phosphate  (cytosol)
   Genes: CDE49779.1

Genes: CDE49935.1, CDE49907.1, CDE49914.1, CDE48255.1, CDE49916.1, CDE49779.1, CDE49912.1